# Cardiolipin Biosynthesis CL(14:1(11Z)/16:1(9Z)/18:1(9Z)/20:0) (PW010210)

Organism: Saccharomyces cerevisiae S288C
Source: YMDB

## Reactions of these enzymes among the pathway's metabolites
1. PA(14:1(11Z)/16:1(9Z)) + Hydrogen Ion + Cytidine triphosphate => Pyrophosphate + CDP-DG(14:1(11Z)/16:1(9Z)); enzyme: Phosphatidate cytidylyltransferase (CDS1), Phosphatidate cytidylyltransferase, mitochondrial (TAM41)
2. CDP-DG(14:1(11Z)/16:1(9Z)) + Glycerol 3-phosphate => PGP(14:1(11Z)/16:1(9Z)) + Hydrogen Ion + Cytidine monophosphate; enzyme: CDP-diacylglycerol--glycerol-3-phosphate 3-phosphatidyltransferase (PGS1)
3. PGP(14:1(11Z)/16:1(9Z)) + Water => Phosphate + PG(14:1(11Z)/16:1(9Z)); enzyme: Phosphatidylglycerophosphatase GEP4, mitochondrial (GEP4)
4. PG(14:1(11Z)/16:1(9Z)) + CDP-DG(18:1(9Z)/20:0) => Cytidine monophosphate + Hydrogen Ion + CL(14:1(11Z)/16:1(9Z)/18:1(9Z)/20:0); enzyme: Cardiolipin synthase (CRD1)
5. CL(14:1(11Z)/16:1(9Z)/18:1(9Z)/20:0) => 1-MLCL(0:0/16:0/16:0/16:0); enzyme: Cld1p (N1P9W4)
6. 2-MLCL(16:0/16:0/16:0/0:0) => CL(14:1(11Z)/16:1(9Z)/18:1(9Z)/20:0); enzyme: Taz1p (N1NWI7)

## Proteins
Probable 1-acyl-sn-glycerol-3-phosphate acyltransferase (SLC1, YDL052C, P33333); Glycerol-3-phosphate O-acyltransferase 1 (GPT1, YBL011W, P32784); Glycerol-3-phosphate O-acyltransferase 2 (GPT2, YKR067W, P36148); Lysophospholipid acyltransferase (ALE1, YOR175C, Q08548); CDP-diacylglycerol--glycerol-3-phosphate 3-phosphatidyltransferase (PGS1, YCL004W, P25578); Phosphatidate cytidylyltransferase (CDS1, YBR029C, P38221); Cardiolipin synthase (CRD1, YDL142C, Q07560); Lipase 5 (TGL5, YOR081C, Q12043); Lipase 4 (TGL4, YKR089C, P36165); Phosphatidylglycerophosphatase GEP4, mitochondrial (GEP4, YHR100C, P38812); Taz1p (N1NWI7); Cld1p (N1P9W4); Mitochondrial distribution and morphology protein 35 (MDM35, YKL053C-A, O60200); Mitochondrial distribution and morphology protein 10 (MDM10, YAL010C, P18409); Maintenance of mitochondrial morphology protein 1 (MMM1, YLL006W, P41800); Mitochondrial distribution and morphology protein 34 (MDM34, YGL219C, P53083); Phosphatidate cytidylyltransferase, mitochondrial (TAM41, YGR046W, P53230); Protein UPS1, mitochondrial (UPS1, YLR193C, Q05776); Lysophosphatidic acid:oleoyl-CoA acyltransferase 1 (LOA1, YPR139C, Q06508); Mitochondrial distribution and morphology protein 12 (MDM12, YOL009C, Q92328)

## Metabolites
Coenzyme A; Glycerol 3-phosphate; Pyrophosphate; LPA(16:0/0:0); Cytidine triphosphate; Palmityl-CoA; Dihydroxyacetone phosphate; Cytidine monophosphate; NADPH; NADP; hexadec-2-enoyl-CoA; palmitoyl-CoA; hydron; water; phosphate; PA(16:0/16:1(9Z)); CL(14:1(11Z)/16:1(9Z)/18:1(9Z)/20:0); 1-MLCL(0:0/16:0/16:0/16:0); 2-MLCL(16:0/16:0/16:0/0:0); CDP-DG(14:1(11Z)/16:1(9Z)); CDP-DG(18:1(9Z)/20:0); PA(14:1(11Z)/16:1(9Z)); PGP(14:1(11Z)/16:1(9Z)); PG(14:1(11Z)/16:1(9Z)); Glycerone phosphate